Gut microbiome atlas model msp_1412: genome-scale metabolic model of Prevotella disiens (metagenomic species pangenome msp_1412)
An automatically built model of a metagenomic species pangenome from the Human Gut Microbiome Atlas. It has no gene rules.

The model has 1250 reactions, 1245 metabolites and 0 genes. Metabolites by compartment: cytosol 1119, boundary 125, extracellularC 1.
The model file names no subsystems; reactions are grouped by the subsystem or pathway that their identifiers have in BiGG, VMH, KEGG or MetaCyc, so a group may be only a fragment of its pathway.

Subsystems (reactions, genes):
- Reactions with no subsystem: 382, 0
- Transport: 136, 0
- Exchange and demand reactions: 118, 0
- Purine metabolism: 51, 0
- Fatty acid biosynthesis: 45, 0
- Pyrimidine metabolism: 41, 0
- Glycine, serine and threonine metabolism: 18, 0
- Aminoacyl-tRNA biosynthesis: 18, 0
- Terpenoid backbone biosynthesis: 16, 0
- Glycolysis / Gluconeogenesis: 15, 0
- Starch and sucrose metabolism: 13, 0
- Porphyrin and chlorophyll metabolism: 12, 0
- Nicotinate and nicotinamide metabolism: 12, 0
- Cysteine and methionine metabolism: 12, 0
- Amino sugar and nucleotide sugar metabolism: 11, 0
- Folate biosynthesis: 11, 0
- Lysine biosynthesis: 11, 0
- One carbon pool by folate: 11, 0
- Lipopolysaccharide biosynthesis: 11, 0
- Alanine, aspartate and glutamate metabolism: 10, 0
- Arginine and proline metabolism: 10, 0
- Thiamine metabolism: 10, 0
- Ubiquinone and other terpenoid-quinone biosynthesis: 10, 0
- Phenylalanine, tyrosine and tryptophan biosynthesis: 10, 0
- Fatty Acid Degradation: 10, 0
- Drug metabolism - other enzymes: 10, 0
- Valine, leucine and isoleucine degradation: 9, 0
- Histidine metabolism: 9, 0
- Peptidoglycan biosynthesis: 9, 0
- Citrate cycle (TCA cycle): 8, 0
- Fructose and mannose metabolism: 8, 0
- Riboflavin metabolism: 7, 0
- Galactose metabolism: 7, 0
- Streptomycin biosynthesis: 7, 0
- Glyoxylate and dicarboxylate metabolism: 7, 0
- Glycerolipid metabolism: 7, 0
- Pentose phosphate pathway: 7, 0
- Butanoate metabolism: 7, 0
- Pantothenate and CoA biosynthesis: 6, 0
- Pyruvate metabolism: 6, 0
- Glycerophospholipid metabolism: 6, 0
- Fatty acid elongation: 6, 0
- Methane metabolism: 5, 0
- Glutathione metabolism: 5, 0
- Propanoate metabolism: 5, 0
- Nitrogen metabolism: 4, 0
- Vitamin B6 metabolism: 4, 0
- Sulfur metabolism: 4, 0
- Phenylalanine metabolism: 4, 0
- Inositol phosphate metabolism: 4, 0
- Taurine and hypotaurine metabolism: 3, 0
- D-Glutamine and D-glutamate metabolism: 3, 0
- Pentose and glucuronate interconversions: 3, 0
- beta-Alanine metabolism: 3, 0
- alpha-Linolenic acid metabolism: 3, 0
- Nitrotoluene degradation: 3, 0
- D-Alanine metabolism: 2, 0
- Synthesis and degradation of ketone bodies: 2, 0
- Carbon fixation in photosynthetic organisms: 2, 0
- Tyrosine metabolism: 2, 0
- Cyanoamino acid metabolism: 2, 0
- Selenocompound metabolism: 2, 0
- Butirosin and neomycin biosynthesis: 2, 0
- Limonene and pinene degradation: 2, 0
- Polyketide sugar unit biosynthesis: 2, 0
- Naphthalene degradation: 2, 0
- Arachidonic acid metabolism: 2, 0
- superpathway of fatty acid biosynthesis II (plant): 2, 0
- Chloroalkane and chloroalkene degradation: 2, 0
- (aminomethyl)phosphonate degradation: 1, 0
- pyruvate fermentation to acetate and lactate I: 1, 0
- superoxide radicals degradation: 1, 0
- glucose and glucose-1-phosphate degradation: 1, 0
- superpathway of chorismate metabolism: 1, 0
- superpathway of (Kdo)2-lipid A biosynthesis: 1, 0
- succinoglycan biosynthesis: 1, 0
- sedoheptulose bisphosphate bypass: 1, 0
- L-lysine biosynthesis I: 1, 0
- C5-Branched dibasic acid metabolism: 1, 0
- methylglyoxal degradation VI: 1, 0
- Biotin metabolism: 1, 0
- Lysine degradation: 1, 0
- Sphingolipid metabolism: 1, 0
- D-Arginine and D-ornithine metabolism: 1, 0
- Phenylpropanoid biosynthesis: 1, 0
- Aminobenzoate degradation: 1, 0
- unsaturated, even numbered fatty acid beta-oxidation: 1, 0
- Biosynthesis of ansamycins: 1, 0
- Biosynthesis of vancomycin group antibiotics: 1, 0
- colanic acid building blocks biosynthesis: 1, 0
- long-chain fatty acid activation: 1, 0
- N-Glycan biosynthesis: 1, 0
- Ether lipid metabolism: 1, 0
- Penicillin and cephalosporin biosynthesis: 1, 0
- Steroid biosynthesis: 1, 0
- UREA CYCLE: 1, 0
- vancomycin resistance I: 1, 0
- Ascorbate and aldarate metabolism: 1, 0
- Biosynthesis of unsaturated fatty acids: 1, 0
- Geraniol degradation: 1, 0
- heptadecane biosynthesis: 1, 0
- 9-decynoate biosynthesis: 1, 0
- superpathway of cytosolic glycolysis (plants), pyruvate dehydrogenase and TCA cycle: 1, 0
- palmitate biosynthesis I (animals and fungi): 1, 0
- superpathway of phospholipid biosynthesis I (bacteria): 1, 0
- 1,5-anhydrofructose degradation: 1, 0
- Lipoic acid metabolism: 1, 0
- sulfide oxidation III (persulfide dioxygenase): 1, 0
- ATP biosynthesis: 1, 0
- L-leucine degradation I: 1, 0

Biomass reaction Biomass_Bacteria: 54.613 H2O + 59.98 ATP + 0.001787 NAD + 4.5e-05 NADH + 0.000335 NADPH + 0.000112 NADP + 0.000168 CoA + 0.01128 NH3 + 0.000223 FAD + 0.000223 Pyridoxal phosphate + 0.000223 S-Adenosyl-L-methionine + 0.000279 Acetyl-CoA + 0.2557 L-Glutamate + 0.000223 Heme + 0.003008 Mn2+ + 0.5953 Glycine + 0.003008 Zn2+ + 0.4991 L-Alanine + 0.2091 GTP + 0.3334 L-Lysine + 0.2342 L-Aspartate + 0.000223 GSH + 0.00376 Sulfate + 0.2874 L-Arginine + 0.1298 CTP + 0.2557 L-Glutamine + 0.2097 L-Serine + 0.000223 TPP + 0.003008 Cu2+ + 0.1493 L-Methionine + 0.1401 UTP + 0.004512 Ca2+ + 0.05523 L-Tryptophan + 0.18 L-Phenylalanine + 0.134 L-Tyrosine + 3.1e-05 Malonyl-CoA + 9.8e-05 Succinyl-CoA + 0.08899 L-Cysteine + 0.000223 Tetrahydrofolate + 0.004512 Cl- + 0.4378 L-Leucine + 0.02481 dATP + 0.03327 Putrescine + 0.0921 L-Histidine + 0.000223 5-10-Methylenetetrahydrofolate + 0.2148 L-Proline + 0.2342 L-Asparagine + 0.003008 Co2+ + 0.4119 L-Valine + 0.2465 L-Threonine + 0.000223 10-Formyltetrahydrofolate + 0.000223 Chorismate + 0.000223 Riboflavin + 0.02561 dGTP + 0.007519 Mg + 0.006744 Spermidine + 0.2823 L-Isoleucine + 0.000223 5-Methyltetrahydrofolate + 0.02561 dCTP + 0.02481 TTP + 0.000223 Siroheme + 5.5e-05 Bactoprenyl diphosphate + 0.006767 Fe2+ + 0.006767 fe3 + 0.001345 two linked disacharide tripeptide murein units (uncrosslinked, middle of chain) + 0.000605 two disacharide linked murein units, tripeptide crosslinked tetrapeptide (A2pm->D-ala) (middle of chain) + 0.005381 two linked disacharide tetrapeptide murein units (uncrosslinked, middle of chain) + 0.005448 two disacharide linked murein units, tetrapeptide corsslinked tetrapeptide (A2pm->D-ala) (middle of chain) + 0.000673 three disacharide linked murein units (tetrapeptide crosslinked tetrapeptide (A2pm->D-ala) & tetrapeptide corsslinked tetrapeptide (A2pm->D-ala)) (middle of chain) => 59.81 ADP + 58.8062 Phosphate + 0.7498 PPi + 59.81 H+ + Biomass